lane122s000519_bin.3.s (franciscozorrilla/soil_auxo): Nicotinate and nicotinamide metabolism
Organism: an organism or community that the file does not name
3 reactions and 2 genes.
The model file names no subsystems; reactions are grouped by the subsystem or pathway that their identifiers have in BiGG, VMH, KEGG or MetaCyc, so a group may be only a fragment of its pathway.

1. L-aspartate oxidase, EC 1.4.1.21
   L-Aspartate + NAD+ -> 2 H+ + Iminoaspartate + NADH  (cytosol)
   Genes: NODE_2_length_1032879_cov_58_746783_182

2. L-aspartate oxidase, EC 1.4.1.21
   L-Aspartate + NADP+ -> 2 H+ + Iminoaspartate + NADPH  (cytosol)
   Genes: NODE_2_length_1032879_cov_58_746783_182

3. NAPRTase (rev), EC 2.4.2.11
   H+ + Nicotinate + 5-Phospho-alpha-D-ribose 1-diphosphate <-> Nicotinate D-ribonucleotide + Diphosphate  (cytosol)
   Genes: NODE_9_length_211221_cov_65_931540_173

Genes: NODE_2_length_1032879_cov_58_746783_182, NODE_9_length_211221_cov_65_931540_173